# Cardiolipin Biosynthesis CL(i-12:0/16:0/i-20:0/21:0) (SMP0686388)

Organism: Rattus norvegicus
Category: Metabolite Pathway / Metabolic
Propagated by homology from SMP0235357

## Description
Cardiolipin (CL) is an important component of the inner mitochondrial membrane where it constitutes about 20% of the total lipid composition. It is essential for the optimal function of numerous enzymes that are involved in mitochondrial energy metabolism (Wikipedia). Cardiolipin biosynthesis occurs mainly in the mitochondria, but there also exists an alternative synthesis route for CDP-diacylglycerol that takes place in the endoplasmic reticulum. This second route may supplement this pathway. All membrane-localized enzymes are coloured dark green in the image. First, dihydroxyacetone phosphate (or glycerone phosphate) from glycolysis is used by the cytosolic enzyme glycerol-3-phosphate dehydrogenase [NAD(+)] to synthesize sn-glycerol 3-phosphate. Second, the mitochondrial outer membrane enzyme glycerol-3-phosphate acyltransferase esterifies an acyl-group to the sn-1 position of sn-glycerol 3-phosphate to form 1-acyl-sn-glycerol 3-phosphate (lysophosphatidic acid or LPA). Third, the enzyme 1-acyl-sn-glycerol-3-phosphate acyltransferase converts LPA into phosphatidic acid (PA or 1,2-diacyl-sn-glycerol 3-phosphate) by esterifying an acyl-group to the sn-2 position of the glycerol backbone. PA is then transferred to the inner mitochondrial membrane to continue cardiolipin synthesis. Fourth, magnesium-dependent phosphatidate cytidylyltransferase catalyzes the conversion of PA into CDP-diacylglycerol. Fifth, CDP-diacylglycerol--glycerol-3-phosphate 3-phosphatidyltransferase synthesizes phosphatidylglycerophosphate (PGP). Sixth, phosphatidylglycerophosphatase and protein-tyrosine phosphatase dephosphorylates PGP to form phosphatidylglycerol (PG). Last, cardiolipin synthase catalyzes the synthesis of cardiolipin by transferring a phosphatidyl group from a second CDP-diacylglycerol to PG. It requires a divalent metal cation cofactor.

## References
PMID 15057822, PMID 22673903, PMID 15489334, PMID 15632090